Steroid hormone biosynthesis in Lactiplantibacillus plantarum WCFS1
Subsystem of LPL_RA4 (Devlin-Moyer/macaw), a genome-scale metabolic model of Lactiplantibacillus plantarum WCFS1. It holds 10 reactions and 12 genes.

reaction | equation | compartment | EC | gene rule | PMID
R01836: testosterone:NAD+ 17-oxidoreductase | NAD+ + Testosterone ⇌ NADH + H+ + Androstenedione | system | 1.1.1.51, 1.1.1.239 | lp_3110 | -
R01838: testosterone:NADP+ 17-oxidoreductase | NADP+ + Testosterone ⇌ NADPH + H+ + Androstenedione | system | 1.1.1.51, 1.1.1.64 | lp_3110 | -
R02352: Estradiol-17beta:NAD+ 17-oxidoreductase | NAD+ + Estradiol-17beta ⇌ NADH + H+ + Estrone | system | 1.1.1.51, 1.1.1.62 | lp_3110 | -
R02353: Estradiol-17beta:NADP+ 17-oxidoreductase | NADP+ + Estradiol-17beta ⇌ NADPH + H+ + Estrone | system | 1.1.1.51, 1.1.1.62 | lp_3110 | -
R03406: Androst-5-ene-3beta,17beta-diol:NAD+ oxidoreductase | NADH + H+ + Dehydroepiandrosterone → NAD+ + Androstenediol | system | 1.1.1.51 | lp_3110 | -
R03407: Androst-5-ene-3beta,17beta-diol:NADP+ oxidoreductase | NADPH + H+ + Dehydroepiandrosterone → NADP+ + Androstenediol | system | 1.1.1.51 | lp_3110 | -
R04831: Cortolone:NAD+ oxidoreductase | NADH + H+ + Tetrahydrocortisone → NAD+ + Cortolone | system | 1.1.1.53 | lp_1674 or lp_3033 or lp_3500 or lp_2764 or lp_3096 or lp_3026 or lp_2851 or lp_3110 or lp_0060 or lp_0364 or lp_1668 or lp_2568 | -
R04834: Cortol:NAD+ oxidoreductase | NADH + H+ + Urocortisol → NAD+ + Cortol | system | 1.1.1.53 | lp_1674 or lp_3033 or lp_3500 or lp_2764 or lp_3096 or lp_3026 or lp_2851 or lp_3110 or lp_0060 or lp_0364 or lp_1668 or lp_2568 | -
R04844: 3alpha,20alpha,21-Trihydroxy-5beta-pregnane-11-one:NAD+ oxidoreductase | NADH + H+ + 3alpha,21-Dihydroxy-5beta-pregnane-11,20-dione → NAD+ + 3alpha,20alpha,21-Trihydroxy-5beta-pregnan-11-one | system | 1.1.1.53 | lp_1674 or lp_3033 or lp_3500 or lp_2764 or lp_3096 or lp_3026 or lp_2851 or lp_3110 or lp_0060 or lp_0364 or lp_1668 or lp_2568 | -
R04847: Pregnanediol:NAD+ oxidoreductase | NAD+ + Pregnanediol ⇌ NADH + H+ + Pregnanolone | system | 1.1.1.53 | lp_1674 or lp_3033 or lp_3500 or lp_2764 or lp_3096 or lp_3026 or lp_2851 or lp_3110 or lp_0060 or lp_0364 or lp_1668 or lp_2568 | -